A KEGG organism pathway
Organism: Clostridioides difficile CD196 (Prokaryotes > Bacteria > Clostridia > Clostridioides)
Projected from a reference pathway through KEGG orthologs, so not all of it need apply to this organism.

[Reactions]
- Phosphatidate => CDP-diacylglycerol. CTP + Phosphatidate <=> Diphosphate + CDP-diacylglycerol (R01799, EC 2.7.7.41). Catalysed by phosphatidate cytidylyltransferase: cdsA (CD196_1998).
- 1,2-Diacyl-sn-glycerol => Phosphatidate. ATP + 1,2-Diacyl-sn-glycerol <=> ADP + Phosphatidate (R02240, EC 2.7.1.107). Catalysed by diacylglycerol kinase (ATP): CD196_2284.
- sn-Glycero-3-phosphocholine => sn-Glycerol 3-phosphate + Choline. sn-Glycero-3-phosphocholine + H2O <=> Choline + sn-Glycerol 3-phosphate (R01030, EC 3.1.4.46). Catalysed by glycerophosphoryl diester phosphodiesterase: glpQ (CD196_1271), CD196_1588.
- sn-Glycerol 3-phosphate <=> Glycerone phosphate. sn-Glycerol 3-phosphate + NAD+ <=> Glycerone phosphate + NADH + H+ (R00842, EC 1.1.1.94). Catalysed by glycerol-3-phosphate dehydrogenase (NAD(P)+): glyC (CD196_2471).
- 1-Acyl-sn-glycerol 3-phosphate => Phosphatidate. Phosphatidate + CoA <=> 1-Acyl-sn-glycerol 3-phosphate + Acyl-CoA (R02241, EC 2.3.1.51). Catalysed by 1-acyl-sn-glycerol-3-phosphate acyltransferase: CD196_1645, CD196_1737.
- sn-Glycerol 3-phosphate <=> Glycerone phosphate. sn-Glycerol 3-phosphate + NADP+ <=> Glycerone phosphate + NADPH + H+ (R00844, EC 1.1.1.94). Catalysed by glycerol-3-phosphate dehydrogenase (NAD(P)+): glyC.
- sn-Glycerol 3-phosphate => 1-Acyl-sn-glycerol 3-phosphate. Acyl phosphate + sn-Glycerol 3-phosphate <=> 1-Acyl-sn-glycerol 3-phosphate + Orthophosphate (R12241, EC 2.3.1.275). Catalysed by acyl phosphate:glycerol-3-phosphate acyltransferase: CD196_2472.
- Ethanolamine <=> Acetaldehyde. Ethanolamine <=> Acetaldehyde + Ammonia (R00749, EC 4.3.1.7). Catalysed by ethanolamine ammonia-lyase large subunit: eutB (CD196_1788); ethanolamine ammonia-lyase small subunit: eutC (CD196_1789); ethanolamine utilization protein EutA: eutA (CD196_1787).
- sn-Glycero-3-phosphoethanolamine => Ethanolamine + sn-Glycerol 3-phosphate. sn-Glycero-3-phosphoethanolamine + H2O <=> Ethanolamine + sn-Glycerol 3-phosphate (R01470, EC 3.1.4.46). Catalysed by glycerophosphoryl diester phosphodiesterase: glpQ, CD196_1588.
- CDP-diacylglycerol => Phosphatidylglycerophosphate. CDP-diacylglycerol + sn-Glycerol 3-phosphate <=> CMP + Phosphatidylglycerophosphate (R01801, EC 2.7.8.5). Catalysed by CDP-diacylglycerol---glycerol-3-phosphate 3-phosphatidyltransferase: pgsA (CD196_1190).
- CDP-diacylglycerol + Phosphatidylglycerol => Cardiolipin. Phosphatidylglycerol + CDP-diacylglycerol <=> Cardiolipin + CMP (R02030, EC 2.7.8.41). Catalysed by cardiolipin synthase (CMP-forming): CD196_0441.
- Phosphatidylglycerol => Cardiolipin. 2 Phosphatidylglycerol <=> Cardiolipin + Glycerol (R07390, EC 2.7.8.-). Catalysed by cardiolipin synthase A/B: cls (CD196_0205), cls (CD196_3180).

[Compounds on the reference map, across all species]
Acyl-CoA; L-Serine; Acetaldehyde; sn-Glycerol 3-phosphate; Glycerone phosphate; Choline; Phosphatidylcholine; Ethanolamine; CDP-diacylglycerol; CDP-choline; Phosphatidylglycerol; Ethanolamine phosphate; Phosphatidylethanolamine; Phosphatidate; CDP-glycerol; CDP-ethanolamine; Choline phosphate; sn-Glycerol 1-phosphate; 1,2-Diacyl-sn-glycerol; sn-Glycero-3-phosphocholine; 1-Acyl-sn-glycerol 3-phosphate; 1-Phosphatidyl-D-myo-inositol; N-Methylethanolamine phosphate; sn-Glycero-3-phosphoethanolamine; Phosphatidyl-N-methylethanolamine; Acetylcholine; Phosphatidylserine; Acylglycerone phosphate; 1-Acylglycerophosphoinositol; L-Serine-phosphoethanolamine; Phosphatidylglycerophosphate; 2-Acyl-sn-glycerol 3-phosphate; 1-Acyl-sn-glycero-3-phosphocholine; 2-Acyl-sn-glycero-3-phosphocholine; Phosphatidyl-N-dimethylethanolamine; 1-Acyl-sn-glycero-3-phosphoethanolamine; 3-(O-Geranylgeranyl)-sn-glycerol 1-phosphate; 2,3-Bis-(O-geranylgeranyl)-sn-glycerol 1-phosphate; 2-Acyl-sn-glycero-3-phosphoethanolamine; 2-Acyl-sn-glycero-3-phosphoserine; Aminoacyl-phosphatidylglycerol; Cardiolipin; Triethanolamine; Diethanolamine; Phosphodimethylethanolamine; CDP-2,3-bis-(O-geranylgeranyl)-sn-glycerol; 1-Acyl-sn-glycero-3-phosphoserine; 1-Acyl-sn-glycero-3-phosphoglycerol; Monolysocardiolipin; Diacylglycerylhomoserine; Diacylglyceryl-N,N,N-trimethylhomoserine; 2,3-Bis-(O-geranylgeranyl)-sn-glycero-1-phospho-L-serine; 2,3-Bis-(O-phytanyl)-sn-glycerol 1-phosphate; Heptaprenylglyceryl phosphate; Heptaprenylglycerol; Diacetylheptaprenylglycerol

Name of this pathway: Glycerophospholipid metabolism - Clostridioides difficile CD196
KEGG pathway cdc00564
Class: Metabolism > Lipid metabolism

[Related pathways]
- Glycolysis / Gluconeogenesis; Glycine, serine and threonine metabolism; Glycerolipid metabolism; Inositol phosphate metabolism; Pyruvate metabolism
